Cardiolipin Biosynthesis CL(i-12:0/i-12:0/i-12:0/14:0) (SMP0376274)

Organism: Homo sapiens
Category: Metabolite Pathway / Metabolic

Summary
Cardiolipin (CL) is an important component of the inner mitochondrial membrane where it constitutes about 20% of the total lipid composition. It is essential for the optimal function of numerous enzymes that are involved in mitochondrial energy metabolism (Wikipedia). Cardiolipin biosynthesis occurs mainly in the mitochondria, but there also exists an alternative synthesis route for CDP-diacylglycerol that takes place in the endoplasmic reticulum. This second route may supplement this pathway. All membrane-localized enzymes are coloured dark green in the image. First, dihydroxyacetone phosphate (or glycerone phosphate) from glycolysis is used by the cytosolic enzyme glycerol-3-phosphate dehydrogenase [NAD(+)] to synthesize sn-glycerol 3-phosphate. Second, the mitochondrial outer membrane enzyme glycerol-3-phosphate acyltransferase esterifies an acyl-group to the sn-1 position of sn-glycerol 3-phosphate to form 1-acyl-sn-glycerol 3-phosphate (lysophosphatidic acid or LPA). Third, the enzyme 1-acyl-sn-glycerol-3-phosphate acyltransferase converts LPA into phosphatidic acid (PA or 1,2-diacyl-sn-glycerol 3-phosphate) by esterifying an acyl-group to the sn-2 position of the glycerol backbone. PA is then transferred to the inner mitochondrial membrane to continue cardiolipin synthesis. Fourth, magnesium-dependent phosphatidate cytidylyltransferase catalyzes the conversion of PA into CDP-diacylglycerol. Fifth, CDP-diacylglycerol--glycerol-3-phosphate 3-phosphatidyltransferase synthesizes phosphatidylglycerophosphate (PGP). Sixth, phosphatidylglycerophosphatase and protein-tyrosine phosphatase dephosphorylates PGP to form phosphatidylglycerol (PG). Last, cardiolipin synthase catalyzes the synthesis of cardiolipin by transferring a phosphatidyl group from a second CDP-diacylglycerol to PG. It requires a divalent metal cation cofactor.

Reactions among these elements
1. Dihydroxyacetone phosphate + NADH => Glycerol 3-phosphate + NAD; catalysed by Glycerol-3-phosphate dehydrogenase [NAD(+)], cytoplasmic (GPD1)
2. Isododecanoyl-CoA + Glycerol 3-phosphate => Coenzyme A + LysoPA(i-12:0/0:0); catalysed by Glycerol-3-phosphate acyltransferase (GPAM)
3. LysoPA(i-12:0/0:0) + Isododecanoyl-CoA => PA(i-12:0/i-12:0) + Coenzyme A; catalysed by 1-Acyl-sn-glycerol-3-phosphate acyltransferase epsilon (AGPAT5)
4. Cytidine triphosphate + PA(i-12:0/i-12:0) => Pyrophosphate + CDP-DG(i-12:0/i-12:0); catalysed by Phosphatidate cytidylyltransferase 2 (CDS2)
5. CDP-DG(i-12:0/i-12:0) + Glycerol 3-phosphate => PGP(i-12:0/i-12:0) + Cytidine monophosphate; catalysed by CDP-diacylglycerol--glycerol-3-phosphate 3-phosphatidyltransferase, mitochondrial (PGS1)

Proteins
Glycerol-3-phosphate dehydrogenase [NAD(+)], cytoplasmic (GPD1, P21695); 1-Acyl-sn-glycerol-3-phosphate acyltransferase epsilon (AGPAT5, Q9NUQ2); Phosphatidate cytidylyltransferase 2 (CDS2, O95674); CDP-diacylglycerol--glycerol-3-phosphate 3-phosphatidyltransferase, mitochondrial (PGS1, Q32NB8); Phosphatidylglycerophosphatase and protein-tyrosine phosphatase 1 (PTPMT1, Q8WUK0); Cardiolipin synthase (CRLS1, Q9UJA2); Glycerol-3-phosphate acyltransferase

Genes in the diagram
GPAM

Metabolites
CDP-DG(i-12:0/i-12:0); Coenzyme A; Cytidine monophosphate; Cytidine triphosphate; Dihydroxyacetone phosphate; Glycerol 3-phosphate; Hydrogen Ion; Isododecanoyl-CoA; LysoPA(i-12:0/0:0); NAD; NADH; PA(i-12:0/i-12:0); PG(16:0/16:0); PGP(i-12:0/i-12:0); Phosphate; Pyrophosphate; Water

References
PMID 16678169, PMID 21173190, PMID 22409430, PMID 16460752, PMID 24549054, PMID 7772607, PMID 14702039, PMID 17974005